Sinorhizobium_meliloti_1021_SEED_model (diCenzo-GC/S_meliloti_TnSeq_redundancy): Phenylalanine, tyrosine and tryptophan biosynthesis
Organism: Sinorhizobium meliloti 1021
19 reactions and 20 genes.
The model file names no subsystems; reactions are grouped by the subsystem or pathway that their identifiers have in BiGG, VMH, KEGG or MetaCyc, so a group may be only a fragment of its pathway.

1. Phosphoenolpyruvate:D-erythrose-4-phosphate (rxn01332_c0), EC 2.5.1.54
   D-Erythrose4-phosphate + H2O + Phosphoenolpyruvate => DAHP + H+ + Phosphate  (cytosol_0)
   Genes: smc00155

2. 2-Dehydro-3-deoxy-D-arabino-heptonate 7-phosphate phosphate-lyase (rxn02212_c0), EC 4.6.1.3
   DAHP => H+ + 5-Dehydroquinate + Phosphate  (cytosol_0)
   Genes: smc00696

3. 3-Dehydroquinate hydro-lyase (rxn02213_c0), EC 4.2.1.10
   5-Dehydroquinate => H2O + 3-Dehydroshikimate  (cytosol_0)
   Genes: smc01343

4. Shikimate:NADP+ 5-oxidoreductase (rxn01740_c0), EC 1.1.1.25
   NADP + Shikimate <=> H+ + 3-Dehydroshikimate + NADPH  (cytosol_0)
   Genes: smc02791 or smb20037

5. L-Aspartate:2-oxoglutarate aminotransferase (rxn01270_c0), EC 2.6.1.78
   Pretyrosine + Oxaloacetate <=> Prephenate + L-Aspartate  (cytosol_0)
   Genes: smc02393 or smc00710 or sma0387

6. Prephenate hydro-lyase (decarboxylating) (rxn01000_c0), EC 4.2.1.91
   Prephenate + H+ => H2O + CO2 + Phenylpyruvate  (cytosol_0)
   Genes: smc02899

7. Prephenate:NADP+ oxidoreductase(decarboxylating) (rxn01269_c0), EC 1.3.1.43
   Prephenate + NADP => p-hydroxyphenylpyruvate + CO2 + NADPH  (cytosol_0)
   Genes: smc00711

8. Prephenate:NAD+ oxidoreductase(decarboxylating) (rxn01268_c0), EC 1.3.1.52
   Prephenate + NAD => p-hydroxyphenylpyruvate + CO2 + NADH  (cytosol_0)
   Genes: smc00711

9. ATP:shikimate 3-phosphotransferase (rxn01739_c0), EC 2.7.1.71
   ATP + Shikimate <=> 3-phosphoshikimate + ADP  (cytosol_0)
   Genes: smc00695

10. Phosphoenolpyruvate:3-phosphoshikimate (rxn02476_c0), EC 2.5.1.19
   3-phosphoshikimate + Phosphoenolpyruvate => 5-O--1-Carboxyvinyl-3-phosphoshikimate + H+ + Phosphate  (cytosol_0)
   Genes: smc00333

11. 5-O-(1-Carboxyvinyl)-3-phosphoshikimate phosphate-lyase (rxn01255_c0), EC 4.2.3.5
   5-O--1-Carboxyvinyl-3-phosphoshikimate => H+ + Phosphate + Chorismate  (cytosol_0)
   Genes: smc00007

12. Chorismate pyruvate-lyase (amino-accepting) (rxn00726_c0), EC 4.1.3.27
   NH3 + Chorismate => H+ + Pyruvate + H2O + Anthranilate  (cytosol_0)
   Genes: smc02725 and smc02725

13. N-(5-Phospho-D-ribosyl)anthranilate:pyrophosphate (rxn00791_c0), EC 2.4.2.18
   Anthranilate + PRPP => N-5-phosphoribosyl-anthranilate + PPi  (cytosol_0)
   Genes: smc00235

14. N-(5-Phospho-beta-D-ribosyl)anthranilate ketol-isomerase (rxn02508_c0), EC 5.3.1.24
   N-5-phosphoribosyl-anthranilate <=> 1-(2-carboxyphenylamino)-1-deoxyribulose 5-phosphate  (cytosol_0)
   Genes: smc02767

15. 1-(2-Carboxyphenylamino)-1-deoxy-D-ribulose-5-phosphate (rxn02507_c0), EC 4.1.1.48
   H+ + 1-(2-carboxyphenylamino)-1-deoxyribulose 5-phosphate => Indoleglycerol phosphate + H2O + CO2  (cytosol_0)
   Genes: smc00236

16. (1S,2R)-1-C-(indol-3-yl)glycerol 3-phosphate (rxn01682_c0), EC 4.2.1.20
   Indoleglycerol phosphate <=> Glyceraldehyde3-phosphate + indol  (cytosol_0)
   Genes: smc02765 and smc02766

17. L-Serine hydro-lyase (adding indoleglycerol-phosphate) (rxn00474_c0), EC 4.2.1.20
   indol + L-Serine => L-Tryptophan + H2O  (cytosol_0)
   Genes: smc02765 and smc02766

18. Chorismate pyruvate-lyase (amino-accepting) (rxn00727_c0), EC 4.1.3.27
   L-Glutamine + Chorismate => H+ + Pyruvate + L-Glutamate + Anthranilate  (cytosol_0)
   Genes: smc02725 and smc02725

19. Chorismate pyruvatemutase (rxn01256_c0), EC 5.4.99.5
   Chorismate => Prephenate  (cytosol_0)
   Genes: smc03858

Genes: smc00696, smc00155, smc02765, smc02766, smc00236, smc01343, smc02393, smc00710, sma0387, smc02899, smc02725, smc00007, smc00333, smc00711, smc00695, smc02767, smc02791, smb20037, smc00235, smc03858